A KEGG organism pathway
Organism: Flavobacterium psychrophilum V3-5 (Prokaryotes > Bacteria > Bacteroidota > Flavobacterium)
The steps and any description are KEGG's general ones. This genome's genes are matched to them by orthology.

## Reaction sequence 1
1) Pyruvate => (S)-2-Acetolactate. (S)-2-Acetolactate + CO2 <=> 2 Pyruvate (R00226, EC 2.2.1.6). Catalysed by acetolactate synthase I/II/III large subunit: IA03_02210; acetolactate synthase I/III small subunit: IA03_02205.
2) (S)-2-Acetolactate <=> 3-Hydroxy-3-methyl-2-oxobutanoic acid (R05071, EC 1.1.1.86). Catalysed by ketol-acid reductoisomerase: IA03_02200.
3) 3-Hydroxy-3-methyl-2-oxobutanoic acid => (R)-2,3-Dihydroxy-3-methylbutanoate. (R)-2,3-Dihydroxy-3-methylbutanoate + NADP+ <=> 3-Hydroxy-3-methyl-2-oxobutanoic acid + NADPH + H+ (R04440, EC 1.1.1.86). Catalysed by ketol-acid reductoisomerase: IA03_02200.
  Alternative to steps 2-3: (S)-2-Acetolactate => (R)-2,3-Dihydroxy-3-methylbutanoate. (R)-2,3-Dihydroxy-3-methylbutanoate + NADP+ <=> (S)-2-Acetolactate + NADPH + H+ (R04439, EC 1.1.1.86). Catalysed by ketol-acid reductoisomerase: IA03_02200.
4) (R)-2,3-Dihydroxy-3-methylbutanoate => 3-Methyl-2-oxobutanoic acid. (R)-2,3-Dihydroxy-3-methylbutanoate <=> 3-Methyl-2-oxobutanoic acid + H2O (R04441, EC 4.2.1.9). Catalysed by dihydroxy-acid dehydratase: IA03_02215.
5) 3-Methyl-2-oxobutanoic acid <=> L-Valine. L-Valine + 2-Oxoglutarate <=> 3-Methyl-2-oxobutanoic acid + L-Glutamate (R01214, EC 2.6.1.42). Catalysed by branched-chain amino acid aminotransferase: IA03_02220, IA03_08445, IA03_09855.
6) New starting compound: 2-Oxobutanoate => (S)-2-Aceto-2-hydroxybutanoate. Pyruvate + 2-Oxobutanoate <=> (S)-2-Aceto-2-hydroxybutanoate + CO2 (R08648, EC 2.2.1.6). Catalysed by acetolactate synthase I/II/III large subunit: IA03_02210; acetolactate synthase I/III small subunit: IA03_02205.
7) (S)-2-Aceto-2-hydroxybutanoate <=> (R)-3-Hydroxy-3-methyl-2-oxopentanoate (R05069, EC 1.1.1.86). Catalysed by ketol-acid reductoisomerase: IA03_02200.
8) (R)-3-Hydroxy-3-methyl-2-oxopentanoate => (R)-2,3-Dihydroxy-3-methylpentanoate. (R)-2,3-Dihydroxy-3-methylpentanoate + NADP+ <=> (R)-3-Hydroxy-3-methyl-2-oxopentanoate + NADPH + H+ (R05068, EC 1.1.1.86). Catalysed by ketol-acid reductoisomerase: IA03_02200.
9) (R)-2,3-Dihydroxy-3-methylpentanoate => (S)-3-Methyl-2-oxopentanoic acid. (R)-2,3-Dihydroxy-3-methylpentanoate <=> (S)-3-Methyl-2-oxopentanoic acid + H2O (R05070, EC 4.2.1.9). Catalysed by dihydroxy-acid dehydratase: IA03_02215.
10) (S)-3-Methyl-2-oxopentanoic acid <=> L-Isoleucine. L-Isoleucine + 2-Oxoglutarate <=> (S)-3-Methyl-2-oxopentanoic acid + L-Glutamate (R02199, EC 2.6.1.42). Catalysed by branched-chain amino acid aminotransferase: IA03_02220, IA03_08445, IA03_09855.

## Reaction sequence 2
1) Oxaloacetate + Acetyl-CoA => Citrate. Citrate + CoA <=> Acetyl-CoA + H2O + Oxaloacetate (R00351, EC 2.3.3.1). Catalysed by citrate synthase: gltA (IA03_06275).
2) Citrate => Isocitrate. Citrate <=> cis-Aconitate + H2O (R01325, EC 4.2.1.3). Catalysed by aconitate hydratase A / 2-methylisocitrate dehydratase: IA03_05540. Then: Isocitrate <=> cis-Aconitate + H2O (R01900, EC 4.2.1.3). Catalysed by aconitate hydratase A / 2-methylisocitrate dehydratase: IA03_05540. Alternatively: Citrate <=> Isocitrate (R01324, EC 4.2.1.3). Catalysed by aconitate hydratase A / 2-methylisocitrate dehydratase: IA03_05540.
3) Isocitrate => 2-Oxoglutarate. Isocitrate + NADP+ <=> Oxalosuccinate + NADPH + H+ (R01899, EC 1.1.1.42). Catalysed by isocitrate dehydrogenase: IA03_09130. Then: Oxalosuccinate <=> 2-Oxoglutarate + CO2 (R00268, EC 1.1.1.42). Catalysed by isocitrate dehydrogenase: IA03_09130. Alternatively: Isocitrate + NADP+ <=> 2-Oxoglutarate + CO2 + NADPH + H+ (R00267, EC 1.1.1.42). Catalysed by isocitrate dehydrogenase: IA03_09130.

## Further reactions
  N-Acetyl-L-glutamate 5-semialdehyde => N-Acetylornithine. N-Acetylornithine + 2-Oxoglutarate <=> N-Acetyl-L-glutamate 5-semialdehyde + L-Glutamate (R02283, EC 2.6.1.11). Catalysed by acetylornithine/N-succinyldiaminopimelate aminotransferase: IA03_08595.
  L-Aspartate => 4-Phospho-L-aspartate. ATP + L-Aspartate <=> ADP + 4-Phospho-L-aspartate (R00480, EC 2.7.2.4). Catalysed by aspartate kinase: IA03_01440.
  4-Phospho-L-aspartate => L-Aspartate 4-semialdehyde. L-Aspartate 4-semialdehyde + Orthophosphate + NADP+ <=> 4-Phospho-L-aspartate + NADPH + H+ (R02291, EC 1.2.1.11). Catalysed by aspartate-semialdehyde dehydrogenase: IA03_02620.
  Links 2-Oxoglutarate + L-Phenylalanine and L-Glutamate + Phenylpyruvate. L-Phenylalanine + 2-Oxoglutarate <=> Phenylpyruvate + L-Glutamate (R00694, EC 2.6.1.1). Catalysed by aspartate aminotransferase: IA03_02020, IA03_08210.
  Links 2-Oxoglutarate + L-Tyrosine and L-Glutamate + 3-(4-Hydroxyphenyl)pyruvate. L-Tyrosine + 2-Oxoglutarate <=> 3-(4-Hydroxyphenyl)pyruvate + L-Glutamate (R00734, EC 2.6.1.1). Catalysed by aspartate aminotransferase: IA03_02020, IA03_08210.
  2-Oxoglutarate => Succinyl-CoA. 2-Oxoglutarate + CoA + NAD+ <=> Succinyl-CoA + CO2 + NADH + H+ (R08549, EC 1.2.1.105). Catalysed by 2-oxoglutarate dehydrogenase E1 component: IA03_11945; dihydrolipoyl dehydrogenase: IA03_03535, IA03_08415; 2-oxoglutarate dehydrogenase E2 component (dihydrolipoamide succinyltransferase): IA03_02965, IA03_11950.
  2-Oxoadipate => Glutaryl-CoA. 2-Oxoadipate + CoA + NAD+ <=> Glutaryl-CoA + CO2 + NADH + H+ (R01933, EC 1.2.1.-). Catalysed by dihydrolipoyl dehydrogenase: IA03_03535, IA03_08415; 2-oxoglutarate dehydrogenase E2 component (dihydrolipoamide succinyltransferase): IA03_02965, IA03_11950.
  Pyruvate => Acetyl-CoA. Pyruvate + CoA + NAD+ <=> Acetyl-CoA + CO2 + NADH + H+ (R00209, EC 1.2.1.104). Catalysed by pyruvate dehydrogenase E1 component subunit alpha: IA03_06665; pyruvate dehydrogenase E1 component subunit beta: IA03_01625; dihydrolipoyl dehydrogenase: IA03_03535, IA03_08415; pyruvate dehydrogenase E2 component (dihydrolipoyllysine-residue acetyltransferase): IA03_06660.
  3-Methyl-2-oxobutanoic acid => 2-Methylpropanoyl-CoA. 3-Methyl-2-oxobutanoic acid + CoA + NAD+ <=> 2-Methylpropanoyl-CoA + CO2 + NADH + H+ (R01210, EC 1.2.1.25). Catalysed by dihydrolipoyl dehydrogenase: IA03_03535, IA03_08415; 2-oxoisovalerate dehydrogenase E1 component: IA03_04850.
  2-Oxobutanoate <=> (S)-2-Aminobutanoate. (S)-2-Aminobutanoate + 2-Oxoglutarate <=> 2-Oxobutanoate + L-Glutamate (R10991, EC 2.6.1.42). Catalysed by branched-chain amino acid aminotransferase: IA03_02220, IA03_08445, IA03_09855.
  (S)-3-Methyl-2-oxopentanoic acid => (S)-2-Methylbutanoyl-CoA. (S)-3-Methyl-2-oxopentanoic acid + CoA + NAD+ <=> (S)-2-Methylbutanoyl-CoA + CO2 + NADH + H+ (R03171, EC 1.2.1.25). Catalysed by dihydrolipoyl dehydrogenase: IA03_03535, IA03_08415; 2-oxoisovalerate dehydrogenase E1 component: IA03_04850.
  Oxaloacetate <=> L-Aspartate. L-Aspartate + 2-Oxoglutarate <=> Oxaloacetate + L-Glutamate (R00355, EC 2.6.1.1). Catalysed by aspartate aminotransferase: IA03_02020, IA03_08210.
  4-Methyl-2-oxopentanoate <=> L-Leucine. L-Leucine + 2-Oxoglutarate <=> 4-Methyl-2-oxopentanoate + L-Glutamate (R01090, EC 2.6.1.42). Catalysed by branched-chain amino acid aminotransferase: IA03_02220, IA03_08445, IA03_09855.
  4-Methyl-2-oxopentanoate => 3-Methylbutanoyl-CoA. 4-Methyl-2-oxopentanoate + CoA + NAD+ <=> 3-Methylbutanoyl-CoA + CO2 + NADH + H+ (R01651, EC 1.2.1.25). Catalysed by dihydrolipoyl dehydrogenase: IA03_03535, IA03_08415; 2-oxoisovalerate dehydrogenase E1 component: IA03_04850.
  Links 2-Oxo-5-methylthiopentanoic acid and Homomethionine. 2-Oxo-5-methylthiopentanoic acid + L-Amino acid <=> Homomethionine + 2-Oxo acid (R08622, EC 2.6.1.-). Catalysed by branched-chain amino acid aminotransferase: IA03_02220, IA03_08445, IA03_09855.
  Links 2-Oxo-6-methylthiohexanoic acid and Dihomomethionine. 2-Oxo-6-methylthiohexanoic acid + L-Amino acid <=> Dihomomethionine + 2-Oxo acid (R08626, EC 2.6.1.-). Catalysed by branched-chain amino acid aminotransferase: IA03_02220, IA03_08445, IA03_09855.

Name of this pathway: 2-Oxocarboxylic acid metabolism - Flavobacterium psychrophilum V3-5
KEGG pathway fpv01210
Class: Pathway map

## Modules complete in this genome
  Valine/isoleucine biosynthesis, pyruvate => valine / 2-oxobutanoate => isoleucine (M00019)
  Citrate cycle, first carbon oxidation, oxaloacetate => 2-oxoglutarate (M00010)
  Citrate cycle, second carbon oxidation, 2-oxoglutarate => oxaloacetate (M00011)
  Pyruvate oxidation, pyruvate => acetyl-CoA (M00307)
